GCA_006742065.1 (dienerlab/2026_strain_course): L-alanine degradation I
Organism: an organism or community that the file does not name
6 reactions and 1 gene.

reaction | equation | compartment | EC | gene rule | PMID
alanine racemase | L-Alanine <=> D-Alanine | cytosol | 5.1.1.10, 5.1.1.1 | AP019716_1_816 | -
glutamine racemase | L-Glutamine <=> D-Glutamine | cytosol | 5.1.1.10, 5.1.1.1 | AP019716_1_816 | -
serine racemase | L-Serine <=> D-Serine | cytosol | 5.1.1.10, 5.1.1.1 | AP019716_1_816 | -
ornithine racemase | Ornithine <=> D-Ornithine | cytosol | 5.1.1.10, 5.1.1.1 | AP019716_1_816 | -
2-Amino-3-mercaptopropionic acid racemase | L-Cysteine <=> D-Cysteine | cytosol | 5.1.1.10, 5.1.1.1 | AP019716_1_816 | -
amino-acid racemase | L-Amino acid <=> D-Amino acid | cytosol | 5.1.1.10, 5.1.1.1 | AP019716_1_816 | -